Ectocarpus_Saccharina_orthofinder (natJimenez/eukaryo_methods), a genome-scale metabolic model of an organism or community that the file does not name: subsystems with one or two reactions (part 2 of 8)

ethylmalonyl-CoA pathway
- 2 acetyl-CoA ⇌ acetoacetyl-CoA + CoA in the cytosol. acetyl-CoA acetyltransferase, encoded by (CBJ28102.1) or (CBN74299.1) or (CBJ49265.1).
- H+ + NADPH + acetoacetyl-CoA → NADP+ + (3R)-3-hydroxybutanoyl-CoA in the cytosol. acetoacetyl-CoA reductase, encoded by (CBN77359.1) or (CBJ30207.1).

polyhydroxybutanoate biosynthesis
- 2 acetyl-CoA ⇌ acetoacetyl-CoA + CoA in the cytosol. acetyl-CoA acetyltransferase, encoded by (CBJ28102.1) or (CBN74299.1) or (CBJ49265.1).
- H+ + NADPH + acetoacetyl-CoA → NADP+ + (3R)-3-hydroxybutanoyl-CoA in the cytosol. acetoacetyl-CoA reductase, encoded by (CBN77359.1) or (CBJ30207.1).

pyruvate fermentation to acetone
- pyruvate + CoA + 2 an oxidized ferredoxin [iron-sulfur] cluster ⇌ acetyl-CoA + CO2 + 2 a reduced ferredoxin [iron-sulfur] cluster + H+ in the cytosol. pyruvate oxidoreductase, encoded by (CBN78566.1) or (CBN80033.1) or (CBJ28110.1).
- 2 acetyl-CoA ⇌ acetoacetyl-CoA + CoA in the cytosol. acetyl-CoA acetyltransferase, encoded by (CBJ28102.1) or (CBN74299.1) or (CBJ49265.1).

isopropanol biosynthesis (engineered)
- pyruvate + CoA + 2 an oxidized ferredoxin [iron-sulfur] cluster ⇌ acetyl-CoA + CO2 + 2 a reduced ferredoxin [iron-sulfur] cluster + H+ in the cytosol. pyruvate oxidoreductase, encoded by (CBN78566.1) or (CBN80033.1) or (CBJ28110.1).
- 2 acetyl-CoA ⇌ acetoacetyl-CoA + CoA in the cytosol. acetyl-CoA acetyltransferase, encoded by (CBJ28102.1) or (CBN74299.1) or (CBJ49265.1).

methyl tert-butyl ether degradation
- 2 acetyl-CoA ⇌ acetoacetyl-CoA + CoA in the cytosol. acetyl-CoA acetyltransferase, encoded by (CBJ28102.1) or (CBN74299.1) or (CBJ49265.1).
- (S)-3-hydroxybutanoyl-CoA + NAD+ ⇌ acetoacetyl-CoA + NADH + H+ in the cytosol. (S)-3-hydroxybutanoyl-CoA dehydrogeanse, encoded by (CBJ30498.1) or (CBN77359.1) or (CBJ34040.1) or (CBJ26972.1) or (CBN77038.1) or (CBJ27233.1) or (CBJ48294.1).

jadomycin biosynthesis
- ATP + acetyl-CoA + hydrogencarbonate → ADP + phosphate + malonyl-CoA + H+ in the cytosol. acetyl-CoA carboxylase, encoded by (CBN79325.1) or (CBJ32783.1) or (CBN79581.1) or (CBN76068.1) or (CBJ25749.1) or (CBN77228.1).

L-homocysteine biosynthesis
- O-acetyl-L-homoserine + hydrogen sulfide ⇌ H+ + L-homocysteine + acetate in the cytosol. O-Acetyl-L-homoserine acetate-lyase (adding methanethiol), encoded by CBN75996.1.

phosphate acquisition
- H2O + a phosphate monoester → an alcohol + phosphate in the cytosol. acid phosphatase, encoded by (CBJ27017.1) or (CBJ33016.1) or (CBN75218.1) or (CBN74266.1) or (CBN79151.1) or (CBN76693.1) or (CBJ32253.1) or (CBJ26773.1) or (CBJ33125.1) or (CBN78546.1).

L-cysteine biosynthesis I
- acetyl-CoA + L-serine → O-acetyl-L-serine + CoA in the cytosol. serine acetyltransferase, encoded by (CBJ28098.1) or (CBJ26515.1 and CBJ26514.1) or (CBN78358.1).
- O-acetyl-L-serine + hydrogen sulfide ⇌ H+ + L-cysteine + acetate in the cytosol. O-acetylserine sulfhydrylase, encoded by (CBJ25721.1) or (CBJ33850.1) or (CBN74554.1).

4-aminobenzoate biosynthesis
- chorismate + L-glutamine ⇌ 4-amino-4-deoxychorismate + L-glutamate in the cytosol. 4-amino-4-deoxychorismate synthase, encoded by CBJ32120.1.
- 4-amino-4-deoxychorismate ⇌ H+ + 4-aminobenzoate + pyruvate in the cytosol. aminodeoxychorismate lyase, encoded by CBJ48407.1.

adenine and adenosine salvage V
- adenosine + H2O + H+ → inosine + ammonium in the cytosol. adenosine deaminase, encoded by (CBJ34009.1) or (CBN79376.1) or (CBJ27558.1) or (CBJ27842.1) or (CBN75583.1) or (CBN75987.1).
- adenosine + phosphate ⇌ adenine + α-D-ribose-1-phosphate in the cytosol. adenosine phosphorylase, encoded by CBJ30958.1.

adenine and adenosine salvage VI
- ATP + adenosine → AMP + ADP + H+ in the cytosol. adenosine kinase, encoded by CBJ25536.1.

L-methionine degradation I (to L-homocysteine)
- H2O + S-adenosyl-L-homocysteine ⇌ L-homocysteine + adenosine in the cytosol. S-adenosylhomocysteine hydrolase, encoded by CBJ28078.1.
- ATP + H2O + L-methionine → S-adenosyl-L-methionine + phosphate + diphosphate in the cytosol. methionine adenosyltransferase, encoded by CBJ30117.1.

autoinducer AI-2 biosynthesis I
- S-adenosyl-L-homocysteine + H2O → adenine + S-ribosyl-L-homocysteine in the cytosol. adenosylhomocysteine nucleosidase, encoded by (CBJ28078.1) or (CBN75513.1).

autoinducer AI-2 biosynthesis II (Vibrio)
- S-adenosyl-L-homocysteine + H2O → adenine + S-ribosyl-L-homocysteine in the cytosol. adenosylhomocysteine nucleosidase, encoded by (CBJ28078.1) or (CBN75513.1).

S-adenosyl-L-methionine salvage I
- S-adenosyl-L-homocysteine + H2O → adenine + S-ribosyl-L-homocysteine in the cytosol. adenosylhomocysteine nucleosidase, encoded by (CBJ28078.1) or (CBN75513.1).
- 5-methyltetrahydropteroyl tri-L-glutamate + L-homocysteine ⇌ tetrahydropteroyl tri-L-glutamate + L-methionine in the cytosol. cobalamin-independent homocysteine transmethylase, encoded by (CBN73953.1) or (CBJ31736.1).

adenine and adenosine salvage I
- adenosine + phosphate ⇌ adenine + α-D-ribose-1-phosphate in the cytosol. adenosine phosphorylase, encoded by CBJ30958.1.
- adenine + 5-phospho-α-D-ribose 1-diphosphate → AMP + diphosphate in the cytosol. adenine phosphoribosyltransferase, encoded by (CBJ48470.1) or (CBJ28276.1).

glyphosate degradation III
- adenine + 5-phospho-α-D-ribose 1-diphosphate → AMP + diphosphate in the cytosol. adenine phosphoribosyltransferase, encoded by (CBJ48470.1) or (CBJ28276.1).
- H2O + diphosphate → 2 phosphate + H+ in the cytosol. inorganic pyrophosphatase, encoded by (CBN78820.1) or (CBN74944.1) or (CBJ30138.1) or (CBN74395.1) or (CBN78155.1) or (CBJ26660.1) or (CBJ28787.1) or (CBJ29369.1) or (CBJ25689.1) or (CBN78298.1) or (CBN74910.1).

(aminomethyl)phosphonate degradation
- adenine + 5-phospho-α-D-ribose 1-diphosphate → AMP + diphosphate in the cytosol. adenine phosphoribosyltransferase, encoded by (CBJ48470.1) or (CBJ28276.1).
- H2O + diphosphate → 2 phosphate + H+ in the cytosol. inorganic pyrophosphatase, encoded by (CBN78820.1) or (CBN74944.1) or (CBJ30138.1) or (CBN74395.1) or (CBN78155.1) or (CBJ26660.1) or (CBJ28787.1) or (CBJ29369.1) or (CBJ25689.1) or (CBN78298.1) or (CBN74910.1).

adenine salvage
- adenine + 5-phospho-α-D-ribose 1-diphosphate → AMP + diphosphate in the cytosol. adenine phosphoribosyltransferase, encoded by (CBJ48470.1) or (CBJ28276.1).
- hypoxanthine + 5-phospho-α-D-ribose 1-diphosphate → IMP + diphosphate in the cytosol. hypoxanthine phosphoribosyltransferase, encoded by CBJ48470.1.

adenine and adenosine salvage II
- adenine + 5-phospho-α-D-ribose 1-diphosphate → AMP + diphosphate in the cytosol. adenine phosphoribosyltransferase, encoded by (CBJ48470.1) or (CBJ28276.1).

sulfate activation for sulfonation
- H+ + ATP + sulfate ⇌ diphosphate + adenosine 5'-phosphosulfate in the cytosol. sulfate adenylyltransferase, encoded by (CBN77774.1) or (CBJ26660.1).
- adenosine 5'-phosphosulfate + ATP ⇌ H+ + 3'-phosphoadenylyl-sulfate + ADP in the cytosol. adenylylsulfate kinase, encoded by CBJ26660.1.

menaquinol-8 biosynthesis
- S-adenosyl-L-methionine + demethylmenaquinol-8 → menaquinol-8 + H+ + S-adenosyl-L-homocysteine in the cytosol. S-adenosylmethionine:2-demethylquinol-8 methyltransferase, encoded by (CBJ49027.1) or (CBJ25479.1) or (CBJ30227.1) or (CBN76720.1) or (CBN73982.1) or (CBJ33819.1) or (CBN78409.1).

adenosine deoxyribonucleotides de novo biosynthesis
- ADP + a reduced thioredoxin → dADP + an oxidized thioredoxin + H2O in the cytosol. ADP reductase, encoded by (CBJ27053.1) or (CBJ32887.1) or (CBJ29920.1) or (CBJ29109.1) or (CBJ30029.1) or (CBN78928.1 and CBN80471.1).
- dADP + ATP → dATP + ADP in the cytosol. nucleoside diphosphate kinase, encoded by (CBJ48641.1) or (CBJ49264.1) or (CBN75928.1) or (CBJ28342.1) or (CBJ48918.1) or (CBJ27459.1) or (CBJ30430.1) or (CBJ48710.1) or (CBJ29920.1).

L-arginine degradation III (arginine decarboxylase/agmatinase pathway)
- H+ + L-arginine ⇌ CO2 + agmatine in the cytosol. arginine decarboxylase, biosynthetic, encoded by CBJ27997.1.
- H2O + agmatine → putrescine + urea in the cytosol. agmatinase, encoded by CBJ32650.1.

putrescine biosynthesis I
- H+ + L-arginine ⇌ CO2 + agmatine in the cytosol. arginine decarboxylase, biosynthetic, encoded by CBJ27997.1.
- H2O + agmatine → putrescine + urea in the cytosol. agmatinase, encoded by CBJ32650.1.

L-threonine degradation II
- L-threonine + NAD+ → L-2-amino-3-oxobutanoate + NADH + H+ in the cytosol. threonine dehydrogenase, encoded by CBJ25487.1.
- L-2-amino-3-oxobutanoate + CoA → glycine + acetyl-CoA in the cytosol. Succinyl-CoA:glycine C-succinyl-transferase(decarboxylating), encoded by CBN79114.1.

glycine biosynthesis III
- glyoxylate + L-alanine ⇌ glycine + pyruvate in the cytosol. serine--pyruvate aminotransferase, encoded by (CBN75232.1) or (CBJ27237.1) or (CBJ25743.1).

L-alanine biosynthesis II
- 2-oxoglutarate + L-alanine ⇌ L-glutamate + pyruvate in the cytosol. glutamate-pyruvate aminotransferase, encoded by (CBJ25743.1) or (CBJ31990.1).

L-alanine degradation III
- 2-oxoglutarate + L-alanine ⇌ L-glutamate + pyruvate in the cytosol. glutamate-pyruvate aminotransferase, encoded by (CBJ25743.1) or (CBJ31990.1).

L-alanine degradation IV
- NAD+ + H2O + L-alanine ⇌ H+ + ammonium + NADH + pyruvate in the cytosol. L-Alanine:NAD+ oxidoreductase (deaminating), encoded by CBN75197.1.

acetaldehyde biosynthesis I
- ethanol + NAD+ ⇌ acetaldehyde + NADH + H+ in the cytosol. alcohol dehydrogenase (NAD), encoded by (CBJ48774.1) or (CBN80045.1).

pyruvate fermentation to ethanol I
- ethanol + NAD+ ⇌ acetaldehyde + NADH + H+ in the cytosol. alcohol dehydrogenase (NAD), encoded by (CBJ48774.1) or (CBN80045.1).

pyruvate fermentation to ethanol III
- ethanol + NAD+ ⇌ acetaldehyde + NADH + H+ in the cytosol. alcohol dehydrogenase (NAD), encoded by (CBJ48774.1) or (CBN80045.1).
- pyruvate + CoA + 2 an oxidized ferredoxin [iron-sulfur] cluster ⇌ acetyl-CoA + CO2 + 2 a reduced ferredoxin [iron-sulfur] cluster + H+ in the cytosol. pyruvate oxidoreductase, encoded by (CBN78566.1) or (CBN80033.1) or (CBJ28110.1).

ethanol degradation I
- ethanol + NAD+ ⇌ acetaldehyde + NADH + H+ in the cytosol. alcohol dehydrogenase (NAD), encoded by (CBJ48774.1) or (CBN80045.1).

pyruvate fermentation to ethanol II
- ethanol + NAD+ ⇌ acetaldehyde + NADH + H+ in the cytosol. alcohol dehydrogenase (NAD), encoded by (CBJ48774.1) or (CBN80045.1).

acetylene degradation
- ethanol + NAD+ ⇌ acetaldehyde + NADH + H+ in the cytosol. alcohol dehydrogenase (NAD), encoded by (CBJ48774.1) or (CBN80045.1).
- phosphate + acetyl-CoA ⇌ acetyl phosphate + CoA in the cytosol. phosphate acetyltransferase, encoded by (CBJ30345.1) or (CBN78852.1).

trehalose degradation VI (periplasmic)
- α,α-trehalose + H2O → β-D-glucopyranose + α-D-glucopyranose in the cytosol. trehalase, encoded by CBJ29799.1.
- α-D-glucopyranose ⇌ β-D-glucopyranose in the cytosol. aldose 1-epimerase, encoded by CBJ26486.1.

allantoin degradation to ureidoglycolate I (urea producing)
- H2O + allantoate → urea + (S)-ureidoglycolate in the cytosol. allantoicase, encoded by CBJ29193.1.

cyanuric acid degradation II
- urea-1-carboxylate + 3 H+ + H2O → 2 CO2 + 2 ammonium in the cytosol. Urea-1-carboxylate amidohydrolase, encoded by CBN76561.1.

urea degradation I
- urea-1-carboxylate + 3 H+ + H2O → 2 CO2 + 2 ammonium in the cytosol. Urea-1-carboxylate amidohydrolase, encoded by CBN76561.1.

melibiose degradation
- melibiose + H2O → Galactose + D-glucopyranose in the cytosol. alpha-galactosidase, encoded by (CBN77415.1) or (CBJ25821.1) or (CBJ27640.1) or (CBJ25822.1).

2-nitrobenzoate degradation I
- H+ + aminocarboxymuconate semialdehyde → (2Z,4E)-2-amino-6-oxohexa-2,4-dienoate + CO2 in the cytosol. 2-amino-3-carboxymuconate-6-semialdehyde decarboxylase, encoded by CBN77801.1.

2-amino-3-carboxymuconate semialdehyde degradation to 2-hydroxypentadienoate
- H+ + aminocarboxymuconate semialdehyde → (2Z,4E)-2-amino-6-oxohexa-2,4-dienoate + CO2 in the cytosol. 2-amino-3-carboxymuconate-6-semialdehyde decarboxylase, encoded by CBN77801.1.

2-heptyl-3-hydroxy-4(1H)-quinolone biosynthesis
- chorismate + L-glutamine ⇌ H+ + anthranilate + L-glutamate + pyruvate in the cytosol. anthranilate synthase, encoded by CBN76040.1.

acridone alkaloid biosynthesis
- chorismate + L-glutamine ⇌ H+ + anthranilate + L-glutamate + pyruvate in the cytosol. anthranilate synthase, encoded by CBN76040.1.

4-hydroxy-2(1H)-quinolone biosynthesis
- chorismate + L-glutamine ⇌ H+ + anthranilate + L-glutamate + pyruvate in the cytosol. anthranilate synthase, encoded by CBN76040.1.

L-arginine degradation VIII (arginine oxidase pathway)
- L-arginine + H2O + oxygen → ammonium + hydrogen peroxide + 5-guanidino-2-oxopentanoate in the cytosol. L-amino-acid oxidase, encoded by CBN74825.1.

arginine dependent acid resistance
- H+ + L-arginine ⇌ CO2 + agmatine in the cytosol. arginine decarboxylase, biosynthetic, encoded by CBJ27997.1.

spermidine biosynthesis III
- H+ + L-arginine ⇌ CO2 + agmatine in the cytosol. arginine decarboxylase, biosynthetic, encoded by CBJ27997.1.
- S-adenosyl-L-methionine + H+ → S-adenosyl 3-(methylthio)propylamine + CO2 in the cytosol. adenosylmethionine decarboxylase, encoded by (CBJ28070.1) or (CBJ32442.1).

L-arginine degradation VII (arginase 3 pathway)
- L-arginine + H2O ⇌ L-ornithine + urea in the cytosol. arginase, encoded by (CBJ27497.1) or (CBJ32650.1).
- L-ornithine → L-proline + ammonium in the cytosol. ornithine cyclodeaminase, encoded by CBN75077.1.

nitric oxide biosynthesis II (mammals)
- L-aspartate + L-citrulline + ATP → H+ + L-arginino-succinate + diphosphate + AMP in the cytosol. argininosuccinate synthase, encoded by CBN78379.1.
- L-arginino-succinate ⇌ L-arginine + fumarate in the cytosol. argininosuccinate lyase, encoded by CBN77982.1.

camptothecin biosynthesis
- H+ + L-tryptophan → CO2 + tryptamine in the cytosol. tryptophan decarboxylase, encoded by CBN75443.1.
- secologanin + tryptamine → 3-α(S)-strictosidine + H2O in the cytosol. strictosidine synthase, encoded by CBJ30395.1.

psilocybin biosynthesis
- H+ + L-tryptophan → CO2 + tryptamine in the cytosol. tryptophan decarboxylase, encoded by CBN75443.1.

hydroxycinnamic acid serotonin amides biosynthesis
- H+ + L-tryptophan → CO2 + tryptamine in the cytosol. tryptophan decarboxylase, encoded by CBN75443.1.

beta-carboline biosynthesis
- H+ + L-tryptophan → CO2 + tryptamine in the cytosol. tryptophan decarboxylase, encoded by CBN75443.1.

secologanin and strictosidine biosynthesis
- H+ + L-tryptophan → CO2 + tryptamine in the cytosol. tryptophan decarboxylase, encoded by CBN75443.1.
- secologanin + tryptamine → 3-α(S)-strictosidine + H2O in the cytosol. strictosidine synthase, encoded by CBJ30395.1.

L-tryptophan degradation VI (via tryptamine)
- H+ + L-tryptophan → CO2 + tryptamine in the cytosol. tryptophan decarboxylase, encoded by CBN75443.1.
- tryptamine + oxygen + H2O → ammonium + hydrogen peroxide + (indol-3-yl)acetaldehyde in the cytosol. tryptamine oxidase, encoded by CBJ28186.1.

parathion degradation
- parathion + H2O → 2 H+ + 4-nitrophenol + diethylthiophosphate in the cytosol. aryldialkylphosphatase, encoded by (CBJ33755.1) or (CBJ32441.1).

L-tryptophan degradation I (via anthranilate)
- L-tryptophan + oxygen → N-formylkynurenine in the cytosol. tryptophan 2,3-dioxygenase, encoded by CBN76840.1.
- N-formylkynurenine + H2O → formate + H+ + L-kynurenine in the cytosol. kynurenine formamidase, encoded by CBN75770.1.

L-asparagine biosynthesis II
- ammonium + ATP + L-aspartate → H+ + L-asparagine + diphosphate + AMP in the cytosol. asparagine synthase (glutamine-hydrolyzing), encoded by (CBJ28319.1) or (CBJ29662.1) or (CBJ31929.1) or (CBN78203.1).

L-asparagine biosynthesis I
- L-glutamine + L-aspartate + ATP + H2O → H+ + L-glutamate + L-asparagine + diphosphate + AMP in the cytosol. L-aspartate:L-glutamine amido-ligase (AMP-forming), encoded by (CBJ28319.1) or (CBJ29662.1) or (CBJ31929.1) or (CBN78203.1).

L-glutamate degradation II
- L-aspartate + 2-oxoglutarate ⇌ L-glutamate + oxaloacetate in the cytosol. aspartate transaminase, encoded by (CBN75546.1) or (CBJ48382.1) or (CBJ31983.1) or (CBJ48835.1) or (CBJ30455.1).

L-aspartate biosynthesis
- L-aspartate + 2-oxoglutarate ⇌ L-glutamate + oxaloacetate in the cytosol. aspartate transaminase, encoded by (CBN75546.1) or (CBJ48382.1) or (CBJ31983.1) or (CBJ48835.1) or (CBJ30455.1).

L-aspartate degradation II
- L-aspartate + 2-oxoglutarate ⇌ L-glutamate + oxaloacetate in the cytosol. aspartate transaminase, encoded by (CBN75546.1) or (CBJ48382.1) or (CBJ31983.1) or (CBJ48835.1) or (CBJ30455.1).
- NAD+ + (S)-malate ⇌ oxaloacetate + NADH + H+ in the cytosol. malate dehydrogenase, encoded by (CBJ30671.1) or (CBN78787.1) or (CBJ32518.1).

L-aspartate degradation I
- L-aspartate + 2-oxoglutarate ⇌ L-glutamate + oxaloacetate in the cytosol. aspartate transaminase, encoded by (CBN75546.1) or (CBJ48382.1) or (CBJ31983.1) or (CBJ48835.1) or (CBJ30455.1).

L-asparagine degradation I
- H2O + L-asparagine → L-aspartate + ammonium in the cytosol. asparaginase, encoded by (CBN76681.1) or (CBJ32102.1).

superpathway of L-aspartate and L-asparagine biosynthesis
- H2O + L-asparagine → L-aspartate + ammonium in the cytosol. asparaginase, encoded by (CBN76681.1) or (CBJ32102.1).

ectoine biosynthesis
- L-aspartate-semialdehyde + phosphate + NADP+ ⇌ L-aspartyl-4-phosphate + NADPH + H+ in the cytosol. aspartate semialdehyde dehydrogenase, encoded by CBJ48383.1.
- L-aspartate + ATP ⇌ L-aspartyl-4-phosphate + ADP in the cytosol. aspartate kinase, encoded by (CBJ48947.1) or (CBJ32322.1) or (CBN76705.1).

norspermidine biosynthesis
- L-aspartate-semialdehyde + phosphate + NADP+ ⇌ L-aspartyl-4-phosphate + NADPH + H+ in the cytosol. aspartate semialdehyde dehydrogenase, encoded by CBJ48383.1.
- L-aspartate + ATP ⇌ L-aspartyl-4-phosphate + ADP in the cytosol. aspartate kinase, encoded by (CBJ48947.1) or (CBJ32322.1) or (CBN76705.1).

spermidine biosynthesis II
- L-aspartate-semialdehyde + phosphate + NADP+ ⇌ L-aspartyl-4-phosphate + NADPH + H+ in the cytosol. aspartate semialdehyde dehydrogenase, encoded by CBJ48383.1.
- L-aspartate + ATP ⇌ L-aspartyl-4-phosphate + ADP in the cytosol. aspartate kinase, encoded by (CBJ48947.1) or (CBJ32322.1) or (CBN76705.1).

acetyl-CoA biosynthesis III (from citrate)
- CoA + ATP + citrate → oxaloacetate + acetyl-CoA + phosphate + ADP in the cytosol. ATP-citrate synthase, encoded by CBJ30109.1.

choline degradation IV
- betaine aldehyde + NAD+ + H2O ⇌ 2 H+ + glycine betaine + NADH in the cytosol. betaine-aldehyde dehydrogenase, encoded by (CBN79171.1) or (CBJ33402.1) or (CBJ33263.1) or (CBJ25555.1).

glycine betaine biosynthesis I (Gram-negative bacteria)
- choline + an oxidized electron acceptor ⇌ a reduced electron acceptor + betaine aldehyde in the cytosol. choline dehydrogenase, encoded by (CBJ33402.1) or (CBJ33402.1) or (CBJ28002.1).
- betaine aldehyde + NAD+ + H2O ⇌ 2 H+ + glycine betaine + NADH in the cytosol. betaine-aldehyde dehydrogenase, encoded by (CBN79171.1) or (CBJ33402.1) or (CBJ33263.1) or (CBJ25555.1).

choline degradation I
- choline + an oxidized electron acceptor ⇌ a reduced electron acceptor + betaine aldehyde in the cytosol. choline dehydrogenase, encoded by (CBJ33402.1) or (CBJ33402.1) or (CBJ28002.1).
- betaine aldehyde + NAD+ + H2O ⇌ 2 H+ + glycine betaine + NADH in the cytosol. betaine-aldehyde dehydrogenase, encoded by (CBN79171.1) or (CBJ33402.1) or (CBJ33263.1) or (CBJ25555.1).

glycine betaine biosynthesis II (Gram-positive bacteria)
- betaine aldehyde + NAD+ + H2O ⇌ 2 H+ + glycine betaine + NADH in the cytosol. betaine-aldehyde dehydrogenase, encoded by (CBN79171.1) or (CBJ33402.1) or (CBJ33263.1) or (CBJ25555.1).

glycine betaine biosynthesis III (plants)
- betaine aldehyde + NAD+ + H2O ⇌ 2 H+ + glycine betaine + NADH in the cytosol. betaine-aldehyde dehydrogenase, encoded by (CBN79171.1) or (CBJ33402.1) or (CBJ33263.1) or (CBJ25555.1).

toluene degradation to benzoate
- benzaldehyde + H2O + NAD+ ⇌ benzoate + NADH + 2 H+ in the cytosol. benzaldehyde dehydrogenase (NAD+), encoded by CBJ32109.1.

salicortin biosynthesis
- benzaldehyde + H2O + NAD+ ⇌ benzoate + NADH + 2 H+ in the cytosol. benzaldehyde dehydrogenase (NAD+), encoded by CBJ32109.1.

benzoate biosynthesis III (CoA-dependent, non-beta-oxidative)
- benzaldehyde + H2O + NAD+ ⇌ benzoate + NADH + 2 H+ in the cytosol. benzaldehyde dehydrogenase (NAD+), encoded by CBJ32109.1.

benzoate biosynthesis II (CoA-independent, non-beta-oxidative)
- benzaldehyde + H2O + NAD+ ⇌ benzoate + NADH + 2 H+ in the cytosol. benzaldehyde dehydrogenase (NAD+), encoded by CBJ32109.1.

mandelate degradation I
- benzaldehyde + H2O + NAD+ ⇌ benzoate + NADH + 2 H+ in the cytosol. benzaldehyde dehydrogenase (NAD+), encoded by CBJ32109.1.

salicin biosynthesis
- benzaldehyde + H2O + NAD+ ⇌ benzoate + NADH + 2 H+ in the cytosol. benzaldehyde dehydrogenase (NAD+), encoded by CBJ32109.1.

uracil degradation I (reductive)
- H2O + 2 H+ + 3-ureidopropanoate → β-alanine + ammonium + CO2 in the cytosol. N-Carbamoyl-beta-alanine amidohydrolase, encoded by CBN74568.1.

lactose degradation III
- lactose + H2O → D-glucopyranose + β-D-galactose in the cytosol. β-galactosidase, encoded by (CBJ32131.1) or (CBJ30942.1) or (CBN77639.1).

Rapoport-Luebering glycolytic shunt
- 3-phospho-D-glyceroyl-phosphate → H+ + 2,3-diphospho-D-glycerate in the cytosol. bisphosphoglycerate mutase, encoded by CBN78717.1.
- 2,3-diphospho-D-glycerate + a [protein]-L-histidine ⇌ a [protein]-Nπ-phospho-L-histidine + 3-phospho-D-glycerate in the cytosol. RXN-15511, encoded by (CBN79553.1 and CBN79554.1) or (CBJ28845.1) or (CBN78717.1) or (CBN79496.1) or (CBN75597.1) or (CBJ33526.1).

L-isoleucine degradation II
- L-isoleucine + 2-oxoglutarate ⇌ L-glutamate + (S)-3-methyl-2-oxopentanoate in the cytosol. isoleucine transaminase, encoded by (CBN77944.1) or (CBJ48407.1) or (CBN76813.1) or (CBN77945.1 and CBN77948.1).
- H+ + NADH + 2-methylbutanal → NAD+ + 2-methylbutanol in the cytosol. alcohol dehydrogenase (NAD), encoded by (CBN80045.1) or (CBJ48774.1).

L-isoleucine biosynthesis IV
- L-isoleucine + 2-oxoglutarate ⇌ L-glutamate + (S)-3-methyl-2-oxopentanoate in the cytosol. isoleucine transaminase, encoded by (CBN77944.1) or (CBJ48407.1) or (CBN76813.1) or (CBN77945.1 and CBN77948.1).
- (R)-2,3-dihydroxy-3-methylpentanoate → H2O + (S)-3-methyl-2-oxopentanoate in the cytosol. 2,3-Dihydroxy-3-methylvalerate dehydratase, encoded by CBJ26240.1.

L-leucine degradation III
- L-leucine + 2-oxoglutarate ⇌ 4-methyl-2-oxopentanoate + L-glutamate in the cytosol. leucine transaminase, encoded by (CBN76813.1) or (CBN77945.1 and CBN77948.1) or (CBN77944.1).
- 3-methylbutanol + NAD+ ⇌ NADH + H+ + 3-methylbutanal in the cytosol. alcohol dehydrogenase (NAD), encoded by (CBN80045.1) or (CBJ48774.1).

L-leucine degradation IV (Stickland reaction)
- L-leucine + 2-oxoglutarate ⇌ 4-methyl-2-oxopentanoate + L-glutamate in the cytosol. leucine transaminase, encoded by (CBN76813.1) or (CBN77945.1 and CBN77948.1) or (CBN77944.1).

L-valine degradation II
- L-valine + 2-oxoglutarate ⇌ L-glutamate + 3-methyl-2-oxobutanoate in the cytosol. valine transaminase, encoded by (CBN76813.1) or (CBN77945.1 and CBN77948.1) or (CBN77944.1).
- isobutanol + NAD+ ⇌ H+ + isobutanal + NADH in the cytosol. alcohol dehydrogenase (NAD), encoded by (CBJ48774.1) or (CBN80045.1).

L-alanine biosynthesis I
- L-valine + 2-oxoglutarate ⇌ L-glutamate + 3-methyl-2-oxobutanoate in the cytosol. valine transaminase, encoded by (CBN76813.1) or (CBN77945.1 and CBN77948.1) or (CBN77944.1).

superpathway of adenosylcobalamin salvage from cobinamide I
- cobinamide + ATP → adenosylcobinamide + PPPi in the cytosol. cobinamide adenosyltransferase, encoded by CBN75866.1.

superpathway of adenosylcobalamin salvage from cobinamide II
- cobinamide + ATP → adenosylcobinamide + PPPi in the cytosol. cobinamide adenosyltransferase, encoded by CBN75866.1.

4-aminobutanoate degradation V
- a reduced electron-transfer flavoprotein + crotonyl-CoA → an oxidized electron-transfer flavoprotein + butanoyl-CoA + H+ in the cytosol. butanoyl-CoA dehydrogenase, encoded by CBN78251.1.
- L-glutamate + H2O + NAD+ ⇌ 2-oxoglutarate + ammonium + NADH + H+ in the cytosol. NAD-dependent glutamate dehydrogenase, encoded by (CBN74525.1) or (CBJ33582.1) or (CBN78677.1).

succinate fermentation to butanoate
- a reduced electron-transfer flavoprotein + crotonyl-CoA → an oxidized electron-transfer flavoprotein + butanoyl-CoA + H+ in the cytosol. butanoyl-CoA dehydrogenase, encoded by CBN78251.1.

scopoletin biosynthesis
- S-adenosyl-L-methionine + trans-caffeoyl-CoA → feruloyl-CoA + S-adenosyl-L-homocysteine + H+ in the cytosol. S-Adenosyl-L-methionine:caffeoyl-CoA 3-O-methyltransferase, encoded by CBN73901.1.

capsaicin biosynthesis
- S-adenosyl-L-methionine + trans-caffeoyl-CoA → feruloyl-CoA + S-adenosyl-L-homocysteine + H+ in the cytosol. S-Adenosyl-L-methionine:caffeoyl-CoA 3-O-methyltransferase, encoded by CBN73901.1.

chlorogenic acid biosynthesis I
- S-adenosyl-L-methionine + trans-caffeoyl-CoA → feruloyl-CoA + S-adenosyl-L-homocysteine + H+ in the cytosol. S-Adenosyl-L-methionine:caffeoyl-CoA 3-O-methyltransferase, encoded by CBN73901.1.

phenylpropanoids methylation (ice plant)
- S-adenosyl-L-methionine + trans-caffeoyl-CoA → feruloyl-CoA + S-adenosyl-L-homocysteine + H+ in the cytosol. S-Adenosyl-L-methionine:caffeoyl-CoA 3-O-methyltransferase, encoded by CBN73901.1.
- trans-caffeate + S-adenosyl-L-methionine → H+ + ferulate + S-adenosyl-L-homocysteine in the cytosol. caffeate 3-O-methyltransferase, encoded by CBJ26058.1.

4-chlorocatechol degradation
- cis-dienelactone + H2O → 2-maleylacetate + H+ in the cytosol. dienelactone hydrolase, encoded by (CBN78633.1) or (CBN74874.1).

3-chlorocatechol degradation II (ortho)
- cis-dienelactone + H2O → 2-maleylacetate + H+ in the cytosol. dienelactone hydrolase, encoded by (CBN78633.1) or (CBN74874.1).

mitochondrial L-carnitine shuttle
- palmitoyl-CoA + L-carnitine ⇌ O-palmitoyl-L-carnitine + CoA in the cytosol. carnitine O-palmitoyltransferase, encoded by CBJ26396.1.
- a long-chain acyl-CoA + L-carnitine ⇌ an O-long-chain-acyl-L-carnitine + CoA in the cytosol. carnitine O acetyltransferase, encoded by CBJ26396.1.

superoxide radicals degradation
- 2 hydrogen peroxide → 2 H2O + oxygen in the cytosol. catalase, encoded by CBJ26817.1.
- 2 superoxide + 2 H+ → hydrogen peroxide + oxygen in the cytosol. superoxide dismutase, encoded by (CBJ48355.1) or (CBJ25614.1) or (CBN79353.1) or (CBJ28064.1) or (CBN76241.1 and CBJ30867.1).

methanol oxidation to formaldehyde IV
- 2 hydrogen peroxide → 2 H2O + oxygen in the cytosol. catalase, encoded by CBJ26817.1.

CMP phosphorylation
- ATP + CMP → ADP + CDP in the cytosol. CMP kinase, encoded by (CBN75026.1) or (CBJ30430.1) or (CBJ48710.1) or (CBJ32377.1) or (CBJ48918.1).
- CDP + ATP → CTP + ADP in the cytosol. CDP kinase, encoded by (CBJ48641.1) or (CBJ49264.1) or (CBN75928.1) or (CBJ28342.1) or (CBJ48918.1) or (CBJ27459.1) or (CBJ30430.1) or (CBJ48710.1) or (CBJ29920.1).

cellulose biosynthesis
- UDP-α-D-glucose + cellulose → cellulose + UDP in the cytosol. cellulose synthase (UDP-forming), encoded by (CBJ28249.1) or (CBJ28779.1) or (CBN77533.1) or (CBJ31064.1) or (CBJ31065.1) or (CBJ30317.1) or (CBJ30317.1).

chondroitin sulfate biosynthesis
- [chondroitin]-N-acetyl-galactosamine + 3'-phosphoadenylyl-sulfate → [chondroitin]-4-O-sulfo-N-acetylgalactosamine + adenosine 3',5'-bisphosphate + H+ in the cytosol. chondroitin 4-sulfotransferase, encoded by CBN76764.1.
- [chondroitin]-4-O-sulfo-N-acetylgalactosamine + 3'-phosphoadenylyl-sulfate → [chondroitin]-4,6-di-O-sulfo-N-acetyl-D-galactosamine + adenosine 3',5'-bisphosphate + H+ in the cytosol. [chondroitin]-N-acetylgalactosamine 4-sulfate 6-O-sulfotransferase, encoded by CBJ33939.1.

L-tyrosine biosynthesis III
- chorismate ⇌ prephenate in the cytosol. chorismate mutase, encoded by (CBN76762.1) or (CBJ48359.1).
- L-arogenate + 2-oxoglutarate ⇌ L-glutamate + prephenate in the cytosol. prephenate aminotransferase, encoded by CBN75546.1.

bacilysin biosynthesis
- chorismate ⇌ prephenate in the cytosol. chorismate mutase, encoded by (CBN76762.1) or (CBJ48359.1).

L-phenylalanine biosynthesis II
- chorismate ⇌ prephenate in the cytosol. chorismate mutase, encoded by (CBN76762.1) or (CBJ48359.1).
- L-arogenate + 2-oxoglutarate ⇌ L-glutamate + prephenate in the cytosol. prephenate aminotransferase, encoded by CBN75546.1.

adenosylcobalamin salvage from cobalamin
- ATP + cob(I)alamin → adenosylcobalamin + PPPi in the cytosol. cob(I)alamin adenosyltransferase, encoded by CBN75866.1.

creatinine degradation I
- H2O + creatinine ⇌ creatine in the cytosol. creatininase, encoded by CBN78202.1.
- H2O + creatine → urea + sarcosine in the cytosol. Creatine amidinohydrolase, encoded by CBJ30128.1.

creatine-phosphate biosynthesis
- ATP + creatine ⇌ Nω-phosphocreatine + ADP + H+ in the cytosol. creatine kinase, encoded by (CBN77192.1) or (CBN74482.1).

avenacin biosynthesis, initial reactions
- (3S)-2,3-epoxy-2,3-dihydrosqualene → cycloartenol in the cytosol. cycloartenol synthase, encoded by CBN75619.1.

diploterol and cycloartenol biosynthesis
- squalene + oxygen + a reduced [NADPH-hemoprotein reductase] → (3S)-2,3-epoxy-2,3-dihydrosqualene + H2O + an oxidized [NADPH-hemoprotein reductase] in the cytosol. squalene,NADPH:oxygen oxidoreductase (2,3-epoxidizing), encoded by CBJ27879.1.
- (3S)-2,3-epoxy-2,3-dihydrosqualene → cycloartenol in the cytosol. cycloartenol synthase, encoded by CBN75619.1.

mangrove triterpenoid biosynthesis
- (3S)-2,3-epoxy-2,3-dihydrosqualene → cycloartenol in the cytosol. cycloartenol synthase, encoded by CBN75619.1.

ergosterol biosynthesis II
- (3S)-2,3-epoxy-2,3-dihydrosqualene → cycloartenol in the cytosol. cycloartenol synthase, encoded by CBN75619.1.
- 2 a ferrocytochrome b5 + ergost-7-enol + oxygen + 2 H+ → ergosta-5,7-dienol + 2 a ferricytochrome b5 + 2 H2O in the cytosol. ergost-7-enol C-5 desaturase, encoded by (CBJ25606.1) or (CBJ26879.1).

L-cysteine biosynthesis III (from L-homocysteine)
- L-serine + L-homocysteine ⇌ L-cystathionine + H2O in the cytosol. cystathionine β-synthase, encoded by (CBN75996.1) or (CBN74554.1).
- L-cystathionine → (2Z)-2-aminobut-2-enoate + H+ + L-cysteine in the cytosol. cystathionine γ-lyase, encoded by (CBJ48545.1) or (CBN75996.1).

taurine biosynthesis II
- cysteamine + oxygen → H+ + hypotaurine in the cytosol. cysteamine dioxygenase, encoded by (CBJ25939.1) or (CBN76746.1).

L-cysteine degradation III
- L-cysteine + 2-oxoglutarate ⇌ 3-mercaptopyruvate + L-glutamate in the cytosol. L-Cysteine:2-oxoglutarate aminotransferase, encoded by (CBJ28078.1) or (CBJ31983.1).
- 3-mercaptopyruvate + a reduced thioredoxin → pyruvate + hydrogen sulfide + an oxidized thioredoxin in the cytosol. 3-mercaptopyruvate:cyanide sulfurtransferase, encoded by (CBN74595.1) or (CBJ27778.1).

hydrogen sulfide biosynthesis I
- L-cysteine + 2-oxoglutarate ⇌ 3-mercaptopyruvate + L-glutamate in the cytosol. L-Cysteine:2-oxoglutarate aminotransferase, encoded by (CBJ28078.1) or (CBJ31983.1).

taurine biosynthesis I
- L-cysteine + oxygen → H+ + 3-sulfinoalanine in the cytosol. cysteine dioxygenase, encoded by (CBJ49093.1) or (CBJ25939.1).

arsenite oxidation I (respiratory)
- 4 a reduced c-type cytochrome [extracellular] + oxygen [cytosol] + 8 H+ [cytosol] → 4 H+ [extracellular] + 2 H2O [cytosol] + 4 an oxidized c-type cytochrome [extracellular]. CYTOCHROME-C-OXIDASE-RXN, encoded by CBN75648.1.

methylglyoxal degradation VI
- (R)-lactaldehyde + NAD+ ⇌ methylglyoxal + NADH + H+ in the cytosol. (R)-Lactaldehyde:NAD+ oxidoreductase, encoded by CBN77946.1 and CBN79054.1.
- (R)-lactate + 2 an oxidized c-type cytochrome → pyruvate + 2 a reduced c-type cytochrome + 2 H+ in the cytosol. lactate dehydrogenase, encoded by (CBN79314.1) or (CBJ48765.1).

octopine degradation
- H2O + an oxidized electron acceptor + D-octopine → L-arginine + a reduced electron acceptor + pyruvate in the cytosol. D-octopine dehydrogenase, encoded by CBN79046.1.

2'-deoxy-alpha-D-ribose 1-phosphate degradation
- 2-deoxy-α-D-ribose 1-phosphate ⇌ 2-deoxy-D-ribose 5-phosphate in the cytosol. D-deoxyribose 1,5-phosphomutase, encoded by CBJ31711.1.

D-xylose degradation III
- D-xylopyranose + NADP+ ⇌ D-xylonolactone + NADPH + H+ in the cytosol. D-xylose dehydrogenase, encoded by (CBN79028.1) or (CBJ27518.1).

UDP-N-acetylmuramoyl-pentapeptide biosynthesis II (lysine-containing)
- ATP + 2 D-alanine → H+ + D-alanyl-D-alanine + phosphate + ADP in the cytosol. D-alanine-D-alanine ligase, encoded by (CBJ25749.1) or (CBN76068.1) or (CBJ32783.1) or (CBN79581.1) or (CBJ30744.1).
- NADPH + H+ + UDP-N-acetyl-α-D-glucosamine-enolpyruvate → NADP+ + UDP-N-acetyl-α-D-muramate in the cytosol. UDP-N-acetylmuramate:NADP+ oxidoreductase, encoded by (CBJ48765.1) or (CBJ33594.1) or (CBN79314.1) or (CBJ26219.1) or (CBJ33760.1) or (CBJ33760.1) or (CBJ33760.1).

UDP-N-acetylmuramoyl-pentapeptide biosynthesis I (meso-diaminopimelate containing)
- ATP + 2 D-alanine → H+ + D-alanyl-D-alanine + phosphate + ADP in the cytosol. D-alanine-D-alanine ligase, encoded by (CBJ25749.1) or (CBN76068.1) or (CBJ32783.1) or (CBN79581.1) or (CBJ30744.1).
- NADPH + H+ + UDP-N-acetyl-α-D-glucosamine-enolpyruvate → NADP+ + UDP-N-acetyl-α-D-muramate in the cytosol. UDP-N-acetylmuramate:NADP+ oxidoreductase, encoded by (CBJ48765.1) or (CBJ33594.1) or (CBN79314.1) or (CBJ26219.1) or (CBJ33760.1) or (CBJ33760.1) or (CBJ33760.1).

UDP-N-acetylmuramoyl-pentapeptide biosynthesis III (meso-diaminopimelate containing)
- ATP + 2 D-alanine → H+ + D-alanyl-D-alanine + phosphate + ADP in the cytosol. D-alanine-D-alanine ligase, encoded by (CBJ25749.1) or (CBN76068.1) or (CBJ32783.1) or (CBN79581.1) or (CBJ30744.1).
- NADPH + H+ + UDP-N-acetyl-α-D-glucosamine-enolpyruvate → NADP+ + UDP-N-acetyl-α-D-muramate in the cytosol. UDP-N-acetylmuramate:NADP+ oxidoreductase, encoded by (CBJ48765.1) or (CBJ33594.1) or (CBN79314.1) or (CBJ26219.1) or (CBJ33760.1) or (CBJ33760.1) or (CBJ33760.1).

pyrimidine deoxyribonucleotides dephosphorylation
- dCTP + H2O → H+ + dCMP + diphosphate in the cytosol. nucleotide diphosphatase, encoded by (CBJ31985.1) or (CBN77384.1) or (CBJ29960.1) or (CBJ30658.1) or (CBJ32694.1) or (CBJ31560.1) or (CBN77659.1).
- dUTP + H2O → H+ + dUMP + diphosphate in the cytosol. nucleotide diphosphatase, encoded by (CBJ28166.1) or (CBN77384.1) or (CBJ29960.1) or (CBJ30658.1) or (CBJ32694.1) or (CBJ31560.1) or (CBN77659.1).

L-glucose degradation
- 2-dehydro-3-deoxy-D-galactonate 6-phosphate ⇌ pyruvate + D-glyceraldehyde 3-phosphate in the cytosol. 2-oxo-3-deoxygalactonate 6-phosphate aldolase, encoded by CBN76672.1.

D-galactonate degradation
- 2-dehydro-3-deoxy-D-galactonate 6-phosphate ⇌ pyruvate + D-glyceraldehyde 3-phosphate in the cytosol. 2-oxo-3-deoxygalactonate 6-phosphate aldolase, encoded by CBN76672.1.

guanosine deoxyribonucleotides de novo biosynthesis I
- GDP + a reduced thioredoxin → H2O + dGDP + an oxidized thioredoxin in the cytosol. GDP reductase, encoded by (CBJ27053.1) or (CBJ32887.1) or (CBJ29920.1) or (CBJ29109.1) or (CBJ30029.1) or (CBN78928.1 and CBN80471.1).
- ATP + dGDP → dGTP + ADP in the cytosol. dGDP kinase, encoded by (CBJ48641.1) or (CBJ49264.1) or (CBN75928.1) or (CBJ28342.1) or (CBJ48918.1) or (CBJ27459.1) or (CBJ30430.1) or (CBJ48710.1) or (CBJ29920.1).

2,3-dihydroxybenzoate biosynthesis
- (2S,3S)-2,3-dihydroxy-2,3-dihydrobenzoate + NAD+ → 2,3-dihydroxybenzoate + NADH + H+ in the cytosol. 2,3-dihydro-2,3-dihydroxybenzoate:NAD+ oxidoreductase, encoded by CBN78841.1.

tetrahydrofolate biosynthesis
- a 7,8-dihydrofolate + NADPH + H+ → a tetrahydrofolate + NADP+ in the cytosol. dihydrofolate reductase, encoded by (CBN75428.1) or (CBN76613.1) or (CBJ32057.1) or (CBN74902.1).
- L-glutamate + 7,8-dihydropteroate + ATP → H+ + 7,8-dihydrofolate monoglutamate + phosphate + ADP in the cytosol. dihydrofolate synthetase, encoded by CBN77676.1.

6-hydroxymethyl-dihydropterin diphosphate biosynthesis II (Methanocaldococcus)
- 7,8-dihydroneopterin 3'-phosphate + H2O → 7,8-dihydroneopterin + phosphate in the cytosol. Dihydroneopterin monophosphate dephosphorylase, encoded by (CBJ28362.1) or (CBJ26095.1) or (CBN74492.1) or (CBN74879.1) or (CBN79280.1 and CBN74034.1) or (CBJ30138.1) or (CBN74395.1) or (CBN74062.1) or (CBN78439.1) or (CBJ29803.1) or (CBJ27936.1) or (CBJ27261.1) or (CBJ49158.1) or (CBN79493.1) or (CBJ26145.1) or (CBN74236.1) or (CBN78452.1) or (CBJ30606.1) or (CBJ27275.1) or (CBJ27952.1) or (CBN79482.1) or (CBJ49006.1) or (CBJ27797.1) or (CBN74012.1) or (CBJ28099.1) or (CBJ31187.1) or (CBN74721.1) or (CBJ32838.1) or (CBJ29700.1) or (CBN78506.1) or (CBJ28005.1) or (CBJ31848.1) or (CBJ30312.1) or (CBJ33274.1).

6-hydroxymethyl-dihydropterin diphosphate biosynthesis III (Chlamydia)
- 7,8-dihydroneopterin 3'-phosphate + H2O → 7,8-dihydroneopterin + phosphate in the cytosol. Dihydroneopterin monophosphate dephosphorylase, encoded by (CBJ28362.1) or (CBJ26095.1) or (CBN74492.1) or (CBN74879.1) or (CBN79280.1 and CBN74034.1) or (CBJ30138.1) or (CBN74395.1) or (CBN74062.1) or (CBN78439.1) or (CBJ29803.1) or (CBJ27936.1) or (CBJ27261.1) or (CBJ49158.1) or (CBN79493.1) or (CBJ26145.1) or (CBN74236.1) or (CBN78452.1) or (CBJ30606.1) or (CBJ27275.1) or (CBJ27952.1) or (CBN79482.1) or (CBJ49006.1) or (CBJ27797.1) or (CBN74012.1) or (CBJ28099.1) or (CBJ31187.1) or (CBN74721.1) or (CBJ32838.1) or (CBJ29700.1) or (CBN78506.1) or (CBJ28005.1) or (CBJ31848.1) or (CBJ30312.1) or (CBJ33274.1).
- 3 H2O + GTP → 2 H+ + formate + 2,5-diamino-6-(5-phospho-D-ribosylamino)pyrimidin-4(3H)-one + diphosphate in the cytosol. GTP cyclohydrolase, encoded by (CBN78023.1) or (CBJ29818.1).